Arginine and proline metabolism in an organism or community that the file does not name
Subsystem of SRR9220693.asm1 (Gibbons-Lab/2021_microbiome_course_data), a genome-scale metabolic model of an organism or community that the file does not name. It holds 30 reactions and 20 genes.
The model file names no subsystems; reactions are grouped by the subsystem or pathway that their identifiers have in BiGG, VMH, KEGG or MetaCyc, so a group may be only a fragment of its pathway.

- 4-Aminobutanoate + 2-Oxoglutarate → L-Glutamate + Succinic semialdehyde in the cytosol. 4-aminobutyrate transaminase (EC 2.6.1.19), encoded by k141_22_515. Rhea 23352, 23353; KEGG R01648; MetaNetX MNXR95186.
- Acetyl-CoA + L-Glutamate → N-Acetyl-L-glutamate + Coenzyme A + H+ in the cytosol. N-acetylglutamate synthase (EC 2.3.1.1), encoded by k141_22_516 or k141_22_517. Rhea 24292, 24293; KEGG R00259; MetaNetX MNXR95259.
- N-Acetyl-L-glutamate + ATP → N-Acetyl-L-glutamyl 5-phosphate + ADP in the cytosol. Acetylglutamate kinase (EC 2.7.2.8), encoded by k141_22_516. Rhea 14629, 14630; KEGG R02649; MetaNetX MNXR95256.
- N-Acetyl-L-glutamate 5-semialdehyde + Nicotinamide adenine dinucleotide phosphate + Phosphate ⇌ N-Acetyl-L-glutamyl 5-phosphate + H+ + Nicotinamide adenine dinucleotide phosphate - reduced in the cytosol. N-acetyl-g-glutamyl-phosphate reductase (EC 1.2.1.38), encoded by k141_22_518. Rhea 21588, 21589; KEGG R03443; MetaNetX MNXR95530.
- N2-Acetyl-L-ornithine + 2-Oxoglutarate ⇌ N-Acetyl-L-glutamate 5-semialdehyde + L-Glutamate in the cytosol. Acetylornithine transaminase (EC 2.6.1.11), encoded by k141_22_515. Rhea 18049, 18050; KEGG R02283; MetaNetX MNXR95388.
- ATP + L-Glutamate → ADP + L-Glutamate 5-phosphate in the cytosol. Glutamate 5-kinase (EC 2.7.2.11), encoded by k141_22_478 or k141_25_200. Rhea 14877, 14878; KEGG R00239; MetaNetX MNXR100277.
- L-Glutamate 5-phosphate + H+ + Nicotinamide adenine dinucleotide phosphate - reduced → L-Glutamate 5-semialdehyde + Nicotinamide adenine dinucleotide phosphate + Phosphate in the cytosol. Glutamate-5-semialdehyde dehydrogenase (EC 1.2.1.41), encoded by k141_22_478. Rhea 19541, 19542; KEGG R03313; MetaNetX MNXR99896.
- L-Glutamate 5-semialdehyde → 1-Pyrroline-5-carboxylate + H2O + H+ in the cytosol. L-glutamate 5-semialdehyde dehydratase (spontaneous), spontaneous (no gene). Rhea 28234, 28235; KEGG R03314; MetaNetX MNXR99897.
- 1-Pyrroline-5-carboxylate + 2 H+ + Nicotinamide adenine dinucleotide phosphate - reduced → Nicotinamide adenine dinucleotide phosphate + L-Proline in the cytosol. Pyrroline-5-carboxylate reductase (EC 1.5.1.2), encoded by k141_22_165. Rhea 14109, 14110; KEGG R01251; MetaNetX MNXR102302.
- 1-Pyrroline-5-carboxylate + 2 H+ + Nicotinamide adenine dinucleotide - reduced → Nicotinamide adenine dinucleotide + L-Proline in the cytosol. Pyrroline-5-carboxylate reductase(nadh) (EC 1.5.1.2, 1.5.99.8), encoded by k141_22_165. Rhea 14105, 14106; KEGG R01248; MetaNetX MNXR102303.
- 2-Oxoglutarate + Ornithine ⇌ L-Glutamate 5-semialdehyde + L-Glutamate in the cytosol. Ornithine transaminase (EC 2.6.1.13), encoded by k141_22_515. Rhea 25160, 25161; KEGG R00667; MetaNetX MNXR102220.
- L-Glutamate 5-phosphate + H+ + Nicotinamide adenine dinucleotide - reduced → L-Glutamate 5-semialdehyde + Nicotinamide adenine dinucleotide + Phosphate in the cytosol. Glutamate 5 semialdehyde dehydrogenase (EC 1.2.1.41), encoded by k141_22_478. MetaNetX MNXR99898.
- H2O + Nicotinamide adenine dinucleotide + Succinic semialdehyde → 2 H+ + Nicotinamide adenine dinucleotide - reduced + Succinate in the cytosol. Succinate-semialdehyde dehydrogenase (NAD) (EC 1.2.1.16, 1.2.1.24), encoded by k141_25_120. Rhea 13217, 13218; KEGG R00713; MetaNetX MNXR104540.
- H2O + Nicotinamide adenine dinucleotide phosphate + Succinic semialdehyde → 2 H+ + Nicotinamide adenine dinucleotide phosphate - reduced + Succinate in the cytosol. Succinate-semialdehyde dehydrogenase (NADP) (EC 1.2.1.16, 1.2.1.79), encoded by k141_25_120. Rhea 13213, 13214; KEGG R00714; MetaNetX MNXR104541.
- N2-Acetyl-L-ornithine + H2O → Acetate + Ornithine in the cytosol. Acetylornithine deacetylase (EC 3.5.1.14, 3.5.1.16), encoded by k141_17_20 or k141_22_517. Rhea 15941, 15942; KEGG R00669; MetaNetX MNXR95377.
- Carbamoyl phosphate + Ornithine ⇌ L-Citrulline + H+ + Phosphate in the cytosol. Ornithine carbamoyltransferase (EC 2.1.3.3), encoded by k141_22_514. Rhea 19513, 19514; KEGG R01398; MetaNetX MNXR102137.
- L-Aspartate + ATP + L-Citrulline → AMP + N(omega)-(L-Arginino)succinate + H+ + Diphosphate in the cytosol. Argininosuccinate synthase (EC 6.3.4.5), encoded by k141_22_511 or k141_22_512. Rhea 10932, 10933; KEGG R01954; MetaNetX MNXR138060.
- N(omega)-(L-Arginino)succinate ⇌ L-Arginine + Fumarate in the cytosol. Argininosuccinate lyase (EC 4.3.2.1), encoded by k141_22_100 or k141_22_511. Rhea 24020, 24021; KEGG R01086; MetaNetX MNXR138059.
- L-Arginine + Pyruvate ⇌ 2-Oxoarginine + L-Alanine in the cytosol. L Arginine pyruvate transaminase (EC 2.6.1.84), encoded by k141_10_13. Rhea 13833, 13834; KEGG R08197; MetaNetX MNXR96038.
- S-Adenosyl-L-methionine + H+ → S-Adenosylmethioninamine + CO2 in the cytosol. Adenosylmethionine decarboxylase (EC 4.1.1.50), no gene assigned. Rhea 15981, 15982; KEGG R00178; MetaNetX MNXR95455.
- S-Adenosylmethioninamine + Putrescine → 5-Methylthioadenosine + H+ + Spermidine in the cytosol. Spermidine synthase (EC 2.5.1.16), no gene assigned. Rhea 12721, 12722; KEGG R01920; MetaNetX MNXR95860.
- 5-Methylthioadenosine + H2O → 5-Methylthio-D-ribose + Adenine in the cytosol. Methylthioadenosine nucleosidase (EC 3.2.2.16, 3.2.2.9), encoded by k141_25_170. Rhea 13617, 13618; KEGG R01401; MetaNetX MNXR101744.
- 5-Methylthio-D-ribose + ATP → 5-Methylthio-5-deoxy-D-ribose 1-phosphate + ADP + H+ in the cytosol. 5-methylthioribose kinase (EC 2.7.1.100), no gene assigned. Rhea 22312, 22313; KEGG R04143; MetaNetX MNXR101760.
- 5-Methylthio-5-deoxy-D-ribose 1-phosphate ⇌ 5-Methylthio-5-deoxy-D-ribulose 1-phosphate in the cytosol. 5-methylthioribose-1-phosphate isomerase (EC 5.3.1.23), no gene assigned. Rhea 19989, 19990; KEGG R04420; MetaNetX MNXR101759.
- 5-Methylthio-5-deoxy-D-ribulose 1-phosphate → 2,3-diketo-5-methylthio-1-phosphopentane + H2O in the cytosol. 5-Methylthio-5-deoxy-D-ribulose 1-phosphate dehydratase (EC 4.2.1.109), no gene assigned. Rhea 15549, 15550; KEGG R07392; MetaNetX MNXR125830.
- 2 ATP + L-Glutamine + H2O + Bicarbonate → 2 ADP + Carbamoyl phosphate + L-Glutamate + 2 H+ + Phosphate in the cytosol. Carbamoyl-phosphate synthase (glutamine-hydrolysing) (EC 6.3.5.5), encoded by k141_22_331 or k141_22_79 or k141_22_80 or (k141_22_79 and k141_22_80) or (k141_22_80 and k141_25_231). Rhea 18633, 18634; KEGG R00575; MetaNetX MNXR96485.
- 2-Oxoglutarate + L erythro 4 Hydroxyglutamate → 4 Hydroxy 2 oxoglutarate + L-Glutamate in the cytosol. L erythro 4 Hydroxyglutamate2 oxoglutarate aminotransferase (EC 2.6.1.23), encoded by k141_10_13 or k141_25_199. MetaNetX MNXR97908.
- L 1 Pyrroline 3 hydroxy 5 carboxylate + 2 H+ + Nicotinamide adenine dinucleotide phosphate - reduced ⇌ Trans 4 Hydroxy L proline + Nicotinamide adenine dinucleotide phosphate in the cytosol. L hydroxyproline reductase  NADP (EC 1.5.1.12, 1.5.1.2), encoded by k141_22_165. KEGG R03293; MetaNetX MNXR100699.
- Trans 4 Hydroxy L proline + Nicotinamide adenine dinucleotide ⇌ L 1 Pyrroline 3 hydroxy 5 carboxylate + 2 H+ + Nicotinamide adenine dinucleotide - reduced in the cytosol. Trans-4-Hydroxy-L-proline:NAD+ 5-oxidoreductase Arginine and proline metabolism EC:1.5.1.2 (EC 1.5.1.12), encoded by k141_22_165. KEGG R03291; MetaNetX MNXR100698.
- L 1 Pyrroline 3 hydroxy 5 carboxylate + 2 H2O + Nicotinamide adenine dinucleotide phosphate → L erythro 4 Hydroxyglutamate + H+ + Nicotinamide adenine dinucleotide phosphate - reduced in the cytosol. PY5CDHE, no gene assigned.